Cardiolipin Biosynthesis CL(i-12:0/i-14:0/i-12:0/a-21:0)[rac] (SMP0390346)

Organism: Homo sapiens
Category: Metabolite Pathway / Metabolic

Reactions among these elements:
1. Dihydroxyacetone phosphate + NADH => Glycerol 3-phosphate + NAD; catalysed by Glycerol-3-phosphate dehydrogenase [NAD(+)], cytoplasmic (GPD1)
2. Isododecanoyl-CoA + Glycerol 3-phosphate => Coenzyme A + LysoPA(i-12:0/0:0); catalysed by Glycerol-3-phosphate acyltransferase (GPAM)
3. LysoPA(i-12:0/0:0) + Isotetradecanoyl-CoA => PA(i-12:0/i-14:0) + Coenzyme A; catalysed by 1-Acyl-sn-glycerol-3-phosphate acyltransferase epsilon (AGPAT5)
4. Cytidine triphosphate + PA(i-12:0/i-14:0) => Pyrophosphate + CDP-DG(i-12:0/i-14:0); catalysed by Phosphatidate cytidylyltransferase 2 (CDS2)
5. CDP-DG(i-12:0/i-14:0) + Glycerol 3-phosphate => PGP(i-12:0/i-14:0) + Cytidine monophosphate; catalysed by CDP-diacylglycerol--glycerol-3-phosphate 3-phosphatidyltransferase, mitochondrial (PGS1)

Proteins:
Glycerol-3-phosphate dehydrogenase [NAD(+)], cytoplasmic (GPD1, P21695); 1-Acyl-sn-glycerol-3-phosphate acyltransferase epsilon (AGPAT5, Q9NUQ2); Phosphatidate cytidylyltransferase 2 (CDS2, O95674); CDP-diacylglycerol--glycerol-3-phosphate 3-phosphatidyltransferase, mitochondrial (PGS1, Q32NB8); Phosphatidylglycerophosphatase and protein-tyrosine phosphatase 1 (PTPMT1, Q8WUK0); Cardiolipin synthase (CRLS1, Q9UJA2); Glycerol-3-phosphate acyltransferase

Genes in the diagram:
GPAM

Metabolites:
CDP-DG(i-12:0/a-21:0); CDP-DG(i-12:0/i-14:0); Coenzyme A; Cytidine monophosphate; Cytidine triphosphate; Dihydroxyacetone phosphate; Glycerol 3-phosphate; Hydrogen Ion; Isododecanoyl-CoA; Isotetradecanoyl-CoA; LysoPA(i-12:0/0:0); NAD; NADH; PA(i-12:0/i-14:0); PG(16:0/16:0); PGP(i-12:0/i-14:0); Phosphate; Pyrophosphate; Water

Summary:
Cardiolipin (CL) is an important component of the inner mitochondrial membrane where it constitutes about 20% of the total lipid composition. It is essential for the optimal function of numerous enzymes that are involved in mitochondrial energy metabolism (Wikipedia). Cardiolipin biosynthesis occurs mainly in the mitochondria, but there also exists an alternative synthesis route for CDP-diacylglycerol that takes place in the endoplasmic reticulum. This second route may supplement this pathway. All membrane-localized enzymes are coloured dark green in the image. First, dihydroxyacetone phosphate (or glycerone phosphate) from glycolysis is used by the cytosolic enzyme glycerol-3-phosphate dehydrogenase [NAD(+)] to synthesize sn-glycerol 3-phosphate. Second, the mitochondrial outer membrane enzyme glycerol-3-phosphate acyltransferase esterifies an acyl-group to the sn-1 position of sn-glycerol 3-phosphate to form 1-acyl-sn-glycerol 3-phosphate (lysophosphatidic acid or LPA). Third, the enzyme 1-acyl-sn-glycerol-3-phosphate acyltransferase converts LPA into phosphatidic acid (PA or 1,2-diacyl-sn-glycerol 3-phosphate) by esterifying an acyl-group to the sn-2 position of the glycerol backbone. PA is then transferred to the inner mitochondrial membrane to continue cardiolipin synthesis. Fourth, magnesium-dependent phosphatidate cytidylyltransferase catalyzes the conversion of PA into CDP-diacylglycerol. Fifth, CDP-diacylglycerol--glycerol-3-phosphate 3-phosphatidyltransferase synthesizes phosphatidylglycerophosphate (PGP). Sixth, phosphatidylglycerophosphatase and protein-tyrosine phosphatase dephosphorylates PGP to form phosphatidylglycerol (PG). Last, cardiolipin synthase catalyzes the synthesis of cardiolipin by transferring a phosphatidyl group from a second CDP-diacylglycerol to PG. It requires a divalent metal cation cofactor.

References:
PMID 16678169, PMID 21173190, PMID 22409430, PMID 16460752, PMID 24549054, PMID 7772607, PMID 14702039, PMID 17974005